One subsystem of Gut microbiome atlas model msp_0422, a genome-scale metabolic model of Romboutsia timonensis (metagenomic species pangenome msp_0422): 4 reactions.
The model file names no subsystems; reactions are grouped by the subsystem or pathway that their identifiers have in BiGG, VMH, KEGG or MetaCyc, so a group may be only a fragment of its pathway.

reaction | equation | compartment | EC | gene rule | PMID
Ammonia:(acceptor) oxidoreductase | NADH + 2 H+ + Hydroxylamine -> H2O + NAD + NH3 | cytosol | 1.7.1.10, 1.7.99.1 | - | -
ATP:carbamate phosphotransferase | ADP + Carbamoylphosphate -> ATP + H+ + Carbamate | cytosol | 2.7.2.2 | - | -
ammonium-hydroxide:NADP+ oxidoreductase | H2O + 3 NAD + NH4OH -> 3 NADH + 3 H+ + Nitrite | cytosol | 1.7.1.4 | - | -
Ammonia:ferredoxin oxidoreductase | 8 H+ + Nitrite + 6 Reducedferredoxin -> 2 H2O + NH3 + 6 Oxidizedferredoxin | cytosol | 1.7.7.1 | - | -

Subsystem: Nitrogen metabolism